Pathway: Metabolic pathways - Rouxiella chamberiensis (part 1 of 7)
KEGG pathway rcb01100
Organism: Rouxiella chamberiensis (Prokaryotes > Bacteria > Enterobacteria > Rouxiella)
Projected from a reference pathway through KEGG orthologs, so not all of it need apply to this organism.
Class: Pathway map

Pentose phosphate pathway (Pentose phosphate cycle) (module M00004, complete in this genome)
1. beta-D-Glucose 6-phosphate <=> D-Glucono-1,5-lactone 6-phosphate. beta-D-Glucose 6-phosphate + NADP+ <=> D-Glucono-1,5-lactone 6-phosphate + NADPH + H+ (R02736, EC 1.1.1.363, 1.1.1.49). Catalysed by glucose-6-phosphate 1-dehydrogenase: zwf (O1V66_04600). Alternatively: beta-D-Glucose 6-phosphate + NAD+ <=> D-Glucono-1,5-lactone 6-phosphate + NADH + H+ (R10907, EC 1.1.1.363). Catalysed by glucose-6-phosphate 1-dehydrogenase: zwf.
2. D-Glucono-1,5-lactone 6-phosphate <=> 6-Phospho-D-gluconate. D-Glucono-1,5-lactone 6-phosphate + H2O <=> 6-Phospho-D-gluconate (R02035, EC 3.1.1.31). Catalysed by 6-phosphogluconolactonase: pgl (O1V66_04605); 6-phosphogluconolactonase: O1V66_05605, pgl (O1V66_11940).
3. 6-Phospho-D-gluconate <=> D-Ribulose 5-phosphate. 6-Phospho-D-gluconate + NADP+ <=> D-Ribulose 5-phosphate + CO2 + NADPH + H+ (R01528, EC 1.1.1.44). Catalysed by 6-phosphogluconate dehydrogenase: gndA (O1V66_05925). Alternatively: 6-Phospho-D-gluconate + NAD+ <=> D-Ribulose 5-phosphate + CO2 + NADH + H+ (R10221, EC 1.1.1.343). Catalysed by 6-phosphogluconate dehydrogenase: gndA.
4. D-Ribulose 5-phosphate <=> D-Xylulose 5-phosphate (R01529, EC 5.1.3.1). Catalysed by ribulose-phosphate 3-epimerase: rpe (O1V66_18705).
5. From the product of step 3: D-Ribulose 5-phosphate <=> D-Ribose 5-phosphate. D-Ribose 5-phosphate <=> D-Ribulose 5-phosphate (R01056, EC 5.3.1.6). Catalysed by ribose 5-phosphate isomerase A: rpiA (O1V66_20810); ribose 5-phosphate isomerase B: rpiB (O1V66_01080).
6. D-Ribose 5-phosphate + D-Xylulose 5-phosphate <=> Sedoheptulose 7-phosphate + D-Glyceraldehyde 3-phosphate. Sedoheptulose 7-phosphate + D-Glyceraldehyde 3-phosphate <=> D-Ribose 5-phosphate + D-Xylulose 5-phosphate (R01641, EC 2.2.1.1). Catalysed by transketolase: tkt (O1V66_01070), O1V66_07745, O1V66_07750, O1V66_07995, O1V66_08000, tkt (O1V66_20745).
7. Sedoheptulose 7-phosphate + D-Glyceraldehyde 3-phosphate <=> D-Erythrose 4-phosphate + D-Fructose 6-phosphate (R08575, EC 2.2.1.2). Catalysed by transaldolase: tal (O1V66_01075), tal (O1V66_14665).
8. D-Erythrose 4-phosphate + D-Xylulose 5-phosphate <=> D-Fructose 6-phosphate + D-Glyceraldehyde 3-phosphate. D-Fructose 6-phosphate + D-Glyceraldehyde 3-phosphate <=> D-Erythrose 4-phosphate + D-Xylulose 5-phosphate (R01067, EC 2.2.1.1). Catalysed by transketolase: tkt, O1V66_07745, O1V66_07750, O1V66_07995, O1V66_08000.
9. D-Fructose 6-phosphate <=> alpha-D-Glucose 6-phosphate. alpha-D-Glucose 6-phosphate <=> D-Fructose 6-phosphate (R13199, EC 5.3.1.9). Catalysed by glucose-6-phosphate isomerase: pgi (O1V66_15695).
10. alpha-D-Glucose 6-phosphate <=> beta-D-Glucose 6-phosphate (R02739, EC 5.1.3.15, 5.3.1.9). Catalysed by glucose-6-phosphate 1-epimerase: O1V66_05560; glucose-6-phosphate isomerase: pgi.

Lysine biosynthesis, succinyl-DAP pathway, aspartate => lysine (module M00016, complete in this genome)
1. L-Aspartate <=> 4-Phospho-L-aspartate. ATP + L-Aspartate <=> ADP + 4-Phospho-L-aspartate (R00480, EC 2.7.2.4). Catalysed by aspartate kinase: lysC (O1V66_15700); bifunctional aspartokinase / homoserine dehydrogenase 2: O1V66_16625.
2. 4-Phospho-L-aspartate <=> L-Aspartate 4-semialdehyde. L-Aspartate 4-semialdehyde + Orthophosphate + NADP+ <=> 4-Phospho-L-aspartate + NADPH + H+ (R02291, EC 1.2.1.11). Catalysed by aspartate-semialdehyde dehydrogenase: asd (O1V66_18505).
3. L-Aspartate 4-semialdehyde <=> (2S,4S)-4-Hydroxy-2,3,4,5-tetrahydrodipicolinate. L-Aspartate 4-semialdehyde + Pyruvate <=> (2S,4S)-4-Hydroxy-2,3,4,5-tetrahydrodipicolinate + H2O (R10147, EC 4.3.3.7). Catalysed by 4-hydroxy-tetrahydrodipicolinate synthase: dapA (O1V66_00970), O1V66_02655, O1V66_04800.
4. (2S,4S)-4-Hydroxy-2,3,4,5-tetrahydrodipicolinate <=> 2,3,4,5-Tetrahydrodipicolinate. 2,3,4,5-Tetrahydrodipicolinate + NAD+ + H2O <=> (2S,4S)-4-Hydroxy-2,3,4,5-tetrahydrodipicolinate + NADH + H+ (R04198, EC 1.17.1.8). Catalysed by 4-hydroxy-tetrahydrodipicolinate reductase: dapB (O1V66_14595). Alternatively: 2,3,4,5-Tetrahydrodipicolinate + NADP+ + H2O <=> (2S,4S)-4-Hydroxy-2,3,4,5-tetrahydrodipicolinate + NADPH + H+ (R04199, EC 1.17.1.8). Catalysed by 4-hydroxy-tetrahydrodipicolinate reductase: dapB.
5. 2,3,4,5-Tetrahydrodipicolinate <=> N-Succinyl-2-L-amino-6-oxoheptanedioate. Succinyl-CoA + 2,3,4,5-Tetrahydrodipicolinate + H2O <=> CoA + N-Succinyl-2-L-amino-6-oxoheptanedioate (R04365, EC 2.3.1.117). Catalysed by 2,3,4,5-tetrahydropyridine-2,6-dicarboxylate N-succinyltransferase: dapD (O1V66_21515).
6. N-Succinyl-2-L-amino-6-oxoheptanedioate <=> N-Succinyl-LL-2,6-diaminoheptanedioate. N-Succinyl-LL-2,6-diaminoheptanedioate + 2-Oxoglutarate <=> N-Succinyl-2-L-amino-6-oxoheptanedioate + L-Glutamate (R04475, EC 2.6.1.17). Catalysed by acetylornithine/N-succinyldiaminopimelate aminotransferase: O1V66_18745.
7. N-Succinyl-LL-2,6-diaminoheptanedioate <=> LL-2,6-Diaminoheptanedioate. N-Succinyl-LL-2,6-diaminoheptanedioate + H2O <=> Succinate + LL-2,6-Diaminoheptanedioate (R02734, EC 3.5.1.18). Catalysed by succinyl-diaminopimelate desuccinylase: dapE (O1V66_01015), O1V66_06445.
8. LL-2,6-Diaminoheptanedioate <=> meso-2,6-Diaminoheptanedioate (R02735, EC 5.1.1.7). Catalysed by diaminopimelate epimerase: dapF (O1V66_03550).
9. meso-2,6-Diaminoheptanedioate <=> L-Lysine. meso-2,6-Diaminoheptanedioate <=> L-Lysine + CO2 (R00451, EC 4.1.1.20). Catalysed by diaminopimelate decarboxylase: lysA (O1V66_21300).

Ubiquinone biosynthesis, prokaryotes, chorismate (+ polyprenyl-PP) => ubiquinol (module M00117, complete in this genome)
1. Chorismate <=> 4-Hydroxybenzoate. 4-Hydroxybenzoate + Pyruvate <=> Chorismate (R01302, EC 4.1.3.40). Catalysed by chorismate lyase: ubiC (O1V66_15680).
2. 4-Hydroxybenzoate + all-trans-Polyprenyl diphosphate <=> 4-Hydroxy-3-polyprenylbenzoate. all-trans-Polyprenyl diphosphate + 4-Hydroxybenzoate <=> 4-Hydroxy-3-polyprenylbenzoate + Diphosphate (R05000, EC 2.5.1.39). Catalysed by 4-hydroxybenzoate polyprenyltransferase: ubiA (O1V66_15675).
3. 4-Hydroxy-3-polyprenylbenzoate <=> 2-Polyprenylphenol. 2-Polyprenylphenol + CO2 <=> 4-Hydroxy-3-polyprenylbenzoate (R04985, EC 4.1.1.98). Catalysed by 4-hydroxy-3-polyprenylbenzoate decarboxylase: ubiD (O1V66_15995); flavin prenyltransferase: O1V66_02035.
4. 2-Polyprenylphenol <=> 2-Polyprenyl-6-hydroxyphenol. 2-Polyprenylphenol + NADPH + H+ + Oxygen <=> 2-Polyprenyl-6-hydroxyphenol + NADP+ + H2O (R08768, EC 1.14.13.240). Catalysed by 2-polyprenylphenol 6-hydroxylase: ubiI (O1V66_20850).
5. 2-Polyprenyl-6-hydroxyphenol <=> 2-Polyprenyl-6-methoxyphenol. 2-Polyprenyl-6-hydroxyphenol + S-Adenosyl-L-methionine <=> 2-Polyprenyl-6-methoxyphenol + S-Adenosyl-L-homocysteine (R08769, EC 2.1.1.222). Catalysed by 2-polyprenyl-6-hydroxyphenyl methylase / 3-demethylubiquinone-9 3-methyltransferase: ubiG (O1V66_02260).
6. 2-Polyprenyl-6-methoxyphenol <=> 2-Methoxy-6-all-trans-polyprenyl-1,4-benzoquinol. 2-Polyprenyl-6-methoxyphenol + Oxygen <=> 2-Methoxy-6-all-trans-polyprenyl-1,4-benzoquinol + H2O (R12658, EC 1.14.13.-). Catalysed by 2-octaprenyl-6-methoxyphenol hydroxylase: ubiH (O1V66_20845).
7. 2-Methoxy-6-all-trans-polyprenyl-1,4-benzoquinol <=> 5-Methoxy-2-methyl-3-(all-trans-polyprenyl)benzene-1,4-diol. S-Adenosyl-L-methionine + 2-Methoxy-6-all-trans-polyprenyl-1,4-benzoquinol <=> S-Adenosyl-L-homocysteine + 5-Methoxy-2-methyl-3-(all-trans-polyprenyl)benzene-1,4-diol (R09737, EC 2.1.1.201). Catalysed by demethylmenaquinone methyltransferase / 2-methoxy-6-polyprenyl-1,4-benzoquinol methylase: ubiE (O1V66_16040).
8. 5-Methoxy-2-methyl-3-(all-trans-polyprenyl)benzene-1,4-diol <=> 3-Demethylubiquinol. 5-Methoxy-2-methyl-3-(all-trans-polyprenyl)benzene-1,4-diol + Reduced acceptor + Oxygen <=> 3-Demethylubiquinol + Acceptor + H2O (R12067, EC 1.14.99.60). Catalysed by 3-demethoxyubiquinol 3-hydroxylase: ubiF (O1V66_12350).
9. 3-Demethylubiquinol <=> Ubiquinol. S-Adenosyl-L-methionine + 3-Demethylubiquinol <=> S-Adenosyl-L-homocysteine + Ubiquinol (R12657, EC 2.1.1.64). Catalysed by 2-polyprenyl-6-hydroxyphenyl methylase / 3-demethylubiquinone-9 3-methyltransferase: ubiG.

Methionine biosynthesis, aspartate => homoserine => methionine (module M00017, complete in this genome)
1. L-Aspartate <=> 4-Phospho-L-aspartate. Reaction R00480 (lysC, O1V66_16625), as in step 1 of module M00016.
2. 4-Phospho-L-aspartate <=> L-Aspartate 4-semialdehyde. Reaction R02291 (asd), as in step 2 of module M00016.
3. L-Aspartate 4-semialdehyde <=> L-Homoserine. L-Homoserine + NAD+ <=> L-Aspartate 4-semialdehyde + NADH + H+ (R01773, EC 1.1.1.3). Catalysed by bifunctional aspartokinase / homoserine dehydrogenase 2: O1V66_16625. Alternatively: L-Homoserine + NADP+ <=> L-Aspartate 4-semialdehyde + NADPH + H+ (R01775, EC 1.1.1.3). Catalysed by bifunctional aspartokinase / homoserine dehydrogenase 2: O1V66_16625.
4. L-Homoserine <=> O-Succinyl-L-homoserine. Succinyl-CoA + L-Homoserine <=> CoA + O-Succinyl-L-homoserine (R01777, EC 2.3.1.46). Catalysed by homoserine O-succinyltransferase/O-acetyltransferase: metA (O1V66_15755).
5. O-Succinyl-L-homoserine <=> L-Cystathionine. O-Succinyl-L-homoserine + L-Cysteine <=> L-Cystathionine + Succinate (R03260, EC 2.5.1.48). Catalysed by cystathionine gamma-synthase: metB (O1V66_16630).
6. From the product of step 3: L-Homoserine <=> O-Phospho-L-homoserine. ATP + L-Homoserine <=> ADP + O-Phospho-L-homoserine (R01771, EC 2.7.1.39). Catalysed by homoserine kinase: thrB (O1V66_14685).
7. O-Phospho-L-homoserine <=> L-Cystathionine. Reaction R13363. No gene is listed for this step.
8. L-Cystathionine <=> L-Homocysteine. L-Cystathionine + H2O <=> L-Homocysteine + Ammonia + Pyruvate (R01286, EC 4.4.1.13). Catalysed by cysteine-S-conjugate beta-lyase: O1V66_04235.
9. L-Homocysteine <=> L-Methionine. 5-Methyltetrahydropteroyltri-L-glutamate + L-Homocysteine <=> Tetrahydropteroyltri-L-glutamate + L-Methionine (R04405, EC 2.1.1.14). Catalysed by 5-methyltetrahydropteroyltriglutamate--homocysteine methyltransferase: O1V66_04815.

C5 isoprenoid biosynthesis, non-mevalonate pathway (module M00096, complete in this genome)
1. D-Glyceraldehyde 3-phosphate + Pyruvate <=> 1-Deoxy-D-xylulose 5-phosphate. Pyruvate + D-Glyceraldehyde 3-phosphate <=> 1-Deoxy-D-xylulose 5-phosphate + CO2 (R05636, EC 2.2.1.7). Catalysed by 1-deoxy-D-xylulose-5-phosphate synthase: dxs (O1V66_13055).
2. 1-Deoxy-D-xylulose 5-phosphate <=> 2-C-Methyl-D-erythritol 4-phosphate. 2-C-Methyl-D-erythritol 4-phosphate + NADP+ <=> 1-Deoxy-D-xylulose 5-phosphate + NADPH + H+ (R05688, EC 1.1.1.267). Catalysed by 1-deoxy-D-xylulose-5-phosphate reductoisomerase: ispC (O1V66_21550).
3. 2-C-Methyl-D-erythritol 4-phosphate <=> 4-(Cytidine 5'-diphospho)-2-C-methyl-D-erythritol. 2-C-Methyl-D-erythritol 4-phosphate + CTP <=> 4-(Cytidine 5'-diphospho)-2-C-methyl-D-erythritol + Diphosphate (R05633, EC 2.7.7.60). Catalysed by 2-C-methyl-D-erythritol 4-phosphate cytidylyltransferase: ispD (O1V66_13945).
4. 4-(Cytidine 5'-diphospho)-2-C-methyl-D-erythritol <=> 2-Phospho-4-(cytidine 5'-diphospho)-2-C-methyl-D-erythritol. 4-(Cytidine 5'-diphospho)-2-C-methyl-D-erythritol + ATP <=> 2-Phospho-4-(cytidine 5'-diphospho)-2-C-methyl-D-erythritol + ADP (R05634, EC 2.7.1.148). Catalysed by 4-diphosphocytidyl-2-C-methyl-D-erythritol kinase: ispE (O1V66_04105).
5. 2-Phospho-4-(cytidine 5'-diphospho)-2-C-methyl-D-erythritol <=> 2-C-Methyl-D-erythritol 2,4-cyclodiphosphate. 2-Phospho-4-(cytidine 5'-diphospho)-2-C-methyl-D-erythritol <=> 2-C-Methyl-D-erythritol 2,4-cyclodiphosphate + CMP (R05637, EC 4.6.1.12). Catalysed by 2-C-methyl-D-erythritol 2,4-cyclodiphosphate synthase: ispF (O1V66_13940).
6. 2-C-Methyl-D-erythritol 2,4-cyclodiphosphate <=> 1-Hydroxy-2-methyl-2-butenyl 4-diphosphate. 2-C-Methyl-D-erythritol 2,4-cyclodiphosphate + 2 Reduced ferredoxin <=> 1-Hydroxy-2-methyl-2-butenyl 4-diphosphate + H2O + 2 Oxidized ferredoxin (R08689, EC 1.17.7.1). Catalysed by (E)-4-hydroxy-3-methylbut-2-enyl-diphosphate synthase: ispG (O1V66_00705). Alternatively: 1-Hydroxy-2-methyl-2-butenyl 4-diphosphate + H2O + Oxidized flavodoxin <=> 2-C-Methyl-D-erythritol 2,4-cyclodiphosphate + Reduced flavodoxin (R10859, EC 1.17.7.3). Catalysed by (E)-4-hydroxy-3-methylbut-2-enyl-diphosphate synthase: ispG.
7. 1-Hydroxy-2-methyl-2-butenyl 4-diphosphate <=> Isopentenyl diphosphate. 1-Hydroxy-2-methyl-2-butenyl 4-diphosphate + 2 Reduced ferredoxin + 2 H+ <=> Isopentenyl diphosphate + 2 Oxidized ferredoxin + H2O (R05884, EC 1.17.7.4). Catalysed by 4-hydroxy-3-methylbut-2-en-1-yl diphosphate reductase: ispH (O1V66_14610).
8. Isopentenyl diphosphate <=> Dimethylallyl diphosphate (R01123, EC 5.3.3.2). Catalysed by isopentenyl-diphosphate Delta-isomerase: fni (O1V66_03980), idi (O1V66_10100).

Deoxyribonucleotide biosynthesis, ADP/GDP/CDP/UDP => dATP/dGTP/dCTP/dUTP (module M00053, complete in this genome)
1. ADP <=> dADP. dADP + Thioredoxin disulfide + H2O <=> Thioredoxin + ADP (R02017, EC 1.17.4.1). Catalysed by ribonucleoside-diphosphate reductase alpha chain: nrdA (O1V66_02255), nrdE (O1V66_13600); ribonucleoside-diphosphate reductase beta chain: nrdB (O1V66_02250), nrdF (O1V66_13605).
2. dADP <=> dATP. ATP + dADP <=> ADP + dATP (R01137, EC 2.7.4.6). Catalysed by nucleoside-diphosphate kinase: ndk (O1V66_00685).
3. New starting compound: GDP <=> dGDP. dGDP + Thioredoxin disulfide + H2O <=> GDP + Thioredoxin (R02019, EC 1.17.4.1). Catalysed by ribonucleoside-diphosphate reductase alpha chain: nrdA, nrdE; ribonucleoside-diphosphate reductase beta chain: nrdB, nrdF.
4. dGDP <=> dGTP. ATP + dGDP <=> ADP + dGTP (R01857, EC 2.7.4.6). Catalysed by nucleoside-diphosphate kinase: ndk.
5. New starting compound: CDP <=> dCDP. dCDP + Thioredoxin disulfide + H2O <=> Thioredoxin + CDP (R02024, EC 1.17.4.1). Catalysed by ribonucleoside-diphosphate reductase alpha chain: nrdA, nrdE; ribonucleoside-diphosphate reductase beta chain: nrdB, nrdF.
6. dCDP <=> dCTP. ATP + dCDP <=> ADP + dCTP (R02326, EC 2.7.4.6). Catalysed by nucleoside-diphosphate kinase: ndk.
7. New starting compound: UDP <=> dUDP. dUDP + Thioredoxin disulfide + H2O <=> Thioredoxin + UDP (R02018, EC 1.17.4.1). Catalysed by ribonucleoside-diphosphate reductase alpha chain: nrdA, nrdE; ribonucleoside-diphosphate reductase beta chain: nrdB, nrdF.
8. dUDP <=> dUTP. ATP + dUDP <=> ADP + dUTP (R02331, EC 2.7.4.6). Catalysed by nucleoside-diphosphate kinase: ndk.

Citrate cycle, first carbon oxidation, oxaloacetate => 2-oxoglutarate (module M00010, complete in this genome)
1. Oxaloacetate + Acetyl-CoA <=> Citrate. Citrate + CoA <=> Acetyl-CoA + H2O + Oxaloacetate (R00351, EC 2.3.3.1). Catalysed by citrate synthase: O1V66_12155.
2. Citrate <=> Isocitrate. Citrate <=> cis-Aconitate + H2O (R01325, EC 4.2.1.3). Catalysed by aconitate hydratase 2 / 2-methylisocitrate dehydratase: acnB (O1V66_14235). Then: Isocitrate <=> cis-Aconitate + H2O (R01900, EC 4.2.1.3). Catalysed by aconitate hydratase 2 / 2-methylisocitrate dehydratase: acnB. Alternatively: Citrate <=> Isocitrate (R01324, EC 4.2.1.3). Catalysed by aconitate hydratase 2 / 2-methylisocitrate dehydratase: acnB.
3. Isocitrate <=> 2-Oxoglutarate. Isocitrate + NADP+ <=> Oxalosuccinate + NADPH + H+ (R01899, EC 1.1.1.42). Catalysed by isocitrate dehydrogenase: icd (O1V66_10335). Then: Oxalosuccinate <=> 2-Oxoglutarate + CO2 (R00268, EC 1.1.1.42). Catalysed by isocitrate dehydrogenase: icd. Alternatively: Isocitrate + NADP+ <=> 2-Oxoglutarate + CO2 + NADPH + H+ (R00267, EC 1.1.1.42). Catalysed by isocitrate dehydrogenase: icd. Alternatively: Isocitrate + NAD+ <=> 2-Oxoglutarate + CO2 + NADH + H+ (R00709, EC 1.1.1.41). Catalysed by isocitrate dehydrogenase (NAD+): O1V66_08430.

Ubiquinone biosynthesis, O2-independent, prokaryotes, chorismate (+ polyprenyl-PP) => ubiquinol (module M00989, complete in this genome)
1. Chorismate <=> 4-Hydroxybenzoate. Reaction R01302 (ubiC), as in step 1 of module M00117.
2. 4-Hydroxybenzoate + all-trans-Polyprenyl diphosphate <=> 4-Hydroxy-3-polyprenylbenzoate. Reaction R05000 (ubiA), as in step 2 of module M00117.
3. 4-Hydroxy-3-polyprenylbenzoate <=> 2-Polyprenylphenol. Reaction R04985 (ubiD, O1V66_02035), as in step 3 of module M00117.
4. 2-Polyprenylphenol <=> 2-Polyprenyl-6-hydroxyphenol. 2-Polyprenylphenol + Prephenate + Acceptor <=> 2-Polyprenyl-6-hydroxyphenol + Phenylpyruvate + CO2 + Reduced acceptor (R13439, EC 1.97.1.15). Catalysed by 2-(all-trans-polyprenyl)phenol 6-hydroxylase (prephenate) UbiU: O1V66_19700; 2-(all-trans-polyprenyl)phenol 6-hydroxylase (prephenate) UbiV: O1V66_19695.
5. 2-Polyprenyl-6-hydroxyphenol <=> 2-Polyprenyl-6-methoxyphenol. Reaction R08769 (ubiG), as in step 5 of module M00117.
6. 2-Polyprenyl-6-methoxyphenol <=> 2-Methoxy-6-all-trans-polyprenyl-1,4-benzoquinol. 2-Polyprenyl-6-methoxyphenol + Prephenate + Acceptor <=> 2-Methoxy-6-all-trans-polyprenyl-1,4-benzoquinol + Phenylpyruvate + CO2 + Reduced acceptor (R13440, EC 1.97.1.15). Catalysed by 2-(all-trans-polyprenyl)phenol 6-hydroxylase (prephenate) UbiU: O1V66_19700; 2-(all-trans-polyprenyl)phenol 6-hydroxylase (prephenate) UbiV: O1V66_19695.
7. 2-Methoxy-6-all-trans-polyprenyl-1,4-benzoquinol <=> 5-Methoxy-2-methyl-3-(all-trans-polyprenyl)benzene-1,4-diol. Reaction R09737 (ubiE), as in step 7 of module M00117.
8. 5-Methoxy-2-methyl-3-(all-trans-polyprenyl)benzene-1,4-diol <=> 3-Demethylubiquinol. 5-Methoxy-2-methyl-3-(all-trans-polyprenyl)benzene-1,4-diol + Prephenate + Acceptor <=> 3-Demethylubiquinol + Phenylpyruvate + CO2 + Reduced acceptor (R13441, EC 1.97.1.15). Catalysed by 2-(all-trans-polyprenyl)phenol 6-hydroxylase (prephenate) UbiU: O1V66_19700; 2-(all-trans-polyprenyl)phenol 6-hydroxylase (prephenate) UbiV: O1V66_19695.
9. 3-Demethylubiquinol <=> Ubiquinol. Reaction R12657 (ubiG), as in step 9 of module M00117.

Shikimate pathway, phosphoenolpyruvate + erythrose-4P => chorismate (module M00022, complete in this genome)
1. Phosphoenolpyruvate + D-Erythrose 4-phosphate <=> 2-Dehydro-3-deoxy-D-arabino-heptonate 7-phosphate. Phosphoenolpyruvate + D-Erythrose 4-phosphate + H2O <=> 2-Dehydro-3-deoxy-D-arabino-heptonate 7-phosphate + Orthophosphate (R01826, EC 2.5.1.54). Catalysed by 3-deoxy-7-phosphoheptulonate synthase: O1V66_09795, aroG (O1V66_12015), O1V66_13785.
2. 2-Dehydro-3-deoxy-D-arabino-heptonate 7-phosphate <=> 3-Dehydroquinate. 2-Dehydro-3-deoxy-D-arabino-heptonate 7-phosphate <=> 3-Dehydroquinate + Orthophosphate (R03083, EC 4.2.3.4). Catalysed by 3-dehydroquinate synthase: aroB (O1V66_18690).
3. 3-Dehydroquinate <=> 3-Dehydroshikimate. 3-Dehydroquinate <=> 3-Dehydroshikimate + H2O (R03084, EC 4.2.1.10). Catalysed by 3-dehydroquinate dehydratase I: aroD (O1V66_17760); 3-dehydroquinate dehydratase II: aroQ (O1V66_15390).
4. 3-Dehydroshikimate <=> Shikimate. Shikimate + NADP+ <=> 3-Dehydroshikimate + NADPH + H+ (R02413, EC 1.1.1.25). Catalysed by shikimate dehydrogenase: aroE (O1V66_19105).
5. Shikimate <=> Shikimate 3-phosphate. ATP + Shikimate <=> ADP + Shikimate 3-phosphate (R02412, EC 2.7.1.71). Catalysed by shikimate kinase: aroL (O1V66_13245), aroK (O1V66_18685).
6. Shikimate 3-phosphate <=> 5-O-(1-Carboxyvinyl)-3-phosphoshikimate. Phosphoenolpyruvate + Shikimate 3-phosphate <=> Orthophosphate + 5-O-(1-Carboxyvinyl)-3-phosphoshikimate (R03460, EC 2.5.1.19). Catalysed by 3-phosphoshikimate 1-carboxyvinyltransferase: aroA (O1V66_11210).
7. 5-O-(1-Carboxyvinyl)-3-phosphoshikimate <=> Chorismate. 5-O-(1-Carboxyvinyl)-3-phosphoshikimate <=> Chorismate + Orthophosphate (R01714, EC 4.2.3.5). Catalysed by chorismate synthase: aroC (O1V66_01920).

Pyridoxal phosphate biosynthesis, erythrose-4P => pyridoxal-P (module M00124, complete in this genome)
1. D-Erythrose 4-phosphate <=> 4-Phospho-D-erythronate. D-Erythrose 4-phosphate + NAD+ + H2O <=> 4-Phospho-D-erythronate + NADH + H+ (R01825, EC 1.2.1.72). Catalysed by D-erythrose 4-phosphate dehydrogenase: epd (O1V66_20750).
2. 4-Phospho-D-erythronate <=> 2-Oxo-3-hydroxy-4-phosphobutanoate. 4-Phospho-D-erythronate + NAD+ <=> 2-Oxo-3-hydroxy-4-phosphobutanoate + NADH + H+ (R04210, EC 1.1.1.290). Catalysed by erythronate-4-phosphate dehydrogenase: pdxB (O1V66_01990).
3. 2-Oxo-3-hydroxy-4-phosphobutanoate <=> O-Phospho-4-hydroxy-L-threonine. O-Phospho-4-hydroxy-L-threonine + 2-Oxoglutarate <=> 2-Oxo-3-hydroxy-4-phosphobutanoate + L-Glutamate (R05085, EC 2.6.1.52). Catalysed by phosphoserine aminotransferase: serC (O1V66_11215).
4. O-Phospho-4-hydroxy-L-threonine <=> 2-Amino-3-oxo-4-phosphonooxybutyrate. O-Phospho-4-hydroxy-L-threonine + NAD+ <=> 2-Amino-3-oxo-4-phosphonooxybutyrate + NADH + H+ (R05681, EC 1.1.1.262). Catalysed by 4-hydroxythreonine-4-phosphate dehydrogenase: pdxA (O1V66_14545).
5. 2-Amino-3-oxo-4-phosphonooxybutyrate <=> 3-Amino-2-oxopropyl phosphate. 2-Amino-3-oxo-4-phosphonooxybutyrate <=> 3-Amino-2-oxopropyl phosphate + CO2 (R07406, EC 1.1.1.262). Catalysed by 4-hydroxythreonine-4-phosphate dehydrogenase: pdxA.
6. 3-Amino-2-oxopropyl phosphate <=> Pyridoxine phosphate. 3-Amino-2-oxopropyl phosphate + 1-Deoxy-D-xylulose 5-phosphate <=> Pyridoxine phosphate + Orthophosphate + 2 H2O (R05838, EC 2.6.99.2). Catalysed by pyridoxine 5-phosphate synthase: pdxJ (O1V66_13340).
7. Pyridoxine phosphate <=> Pyridoxal phosphate. Pyridoxine phosphate + Oxygen <=> Hydrogen peroxide + Pyridoxal phosphate (R00278, EC 1.4.3.5). Catalysed by pyridoxamine 5'-phosphate oxidase: pdxH (O1V66_09580).

De novo pyrimidine biosynthesis, glutamine (+ PRPP) => UMP (module M00051, complete in this genome)
1. L-Glutamine <=> Carbamoyl phosphate. 2 ATP + L-Glutamine + HCO3- + H2O <=> 2 ADP + Orthophosphate + L-Glutamate + Carbamoyl phosphate (R00575, EC 6.3.5.5). Catalysed by carbamoyl-phosphate synthase large subunit: carB (O1V66_14585); carbamoyl-phosphate synthase small subunit: carA (O1V66_14590).
2. Carbamoyl phosphate <=> N-Carbamoyl-L-aspartate. Carbamoyl phosphate + L-Aspartate <=> Orthophosphate + N-Carbamoyl-L-aspartate (R01397, EC 2.1.3.2). Catalysed by aspartate carbamoyltransferase catalytic subunit: pyrB (O1V66_14970); aspartate carbamoyltransferase regulatory subunit: pyrI (O1V66_14975).
3. N-Carbamoyl-L-aspartate <=> (S)-Dihydroorotate. (S)-Dihydroorotate + H2O <=> N-Carbamoyl-L-aspartate (R01993, EC 3.5.2.3). Catalysed by dihydroorotase: O1V66_15255.
4. (S)-Dihydroorotate <=> Orotate. (S)-Dihydroorotate + Quinone <=> Orotate + Hydroquinone (R01868, EC 1.3.5.2). Catalysed by dihydroorotate dehydrogenase: pyrD (O1V66_11060).
5. Orotate + 5-Phospho-alpha-D-ribose 1-diphosphate <=> Orotidine 5'-phosphate. Orotidine 5'-phosphate + Diphosphate <=> Orotate + 5-Phospho-alpha-D-ribose 1-diphosphate (R01870, EC 2.4.2.10). Catalysed by orotate phosphoribosyltransferase: pyrE (O1V66_16880).
6. Orotidine 5'-phosphate <=> UMP. Orotidine 5'-phosphate <=> UMP + CO2 (R00965, EC 4.1.1.23). Catalysed by orotidine-5'-phosphate decarboxylase: pyrF (O1V66_09205).

Glycolysis, core module involving three-carbon compounds (module M00002, complete in this genome)
1. Glycerone phosphate <=> D-Glyceraldehyde 3-phosphate. D-Glyceraldehyde 3-phosphate <=> Glycerone phosphate (R01015, EC 5.3.1.1). Catalysed by triosephosphate isomerase (TIM): O1V66_01095, tpiA (O1V66_16705).
2. D-Glyceraldehyde 3-phosphate <=> 3-Phospho-D-glyceroyl phosphate. D-Glyceraldehyde 3-phosphate + Orthophosphate + NAD+ <=> 3-Phospho-D-glyceroyl phosphate + NADH + H+ (R01061, EC 1.2.1.12). Catalysed by glyceraldehyde 3-phosphate dehydrogenase (phosphorylating): gapA (O1V66_05565).
3. 3-Phospho-D-glyceroyl phosphate <=> 3-Phospho-D-glycerate. ATP + 3-Phospho-D-glycerate <=> ADP + 3-Phospho-D-glyceroyl phosphate (R01512, EC 2.7.2.3). Catalysed by phosphoglycerate kinase: pgk (O1V66_20755).
4. 3-Phospho-D-glycerate <=> 2-Phospho-D-glycerate. 2-Phospho-D-glycerate <=> 3-Phospho-D-glycerate (R01518, EC 5.4.2.11). Catalysed by 2,3-bisphosphoglycerate-dependent phosphoglycerate mutase: gpmA (O1V66_12010); 2,3-bisphosphoglycerate-dependent phosphoglycerate mutase: gpmB (O1V66_14720).
5. 2-Phospho-D-glycerate <=> Phosphoenolpyruvate. 2-Phospho-D-glycerate <=> Phosphoenolpyruvate + H2O (R00658, EC 4.2.1.11). Catalysed by enolase 1/2/3: eno (O1V66_14020).
6. Phosphoenolpyruvate <=> Pyruvate. ATP + Pyruvate <=> ADP + Phosphoenolpyruvate (R00200, EC 2.7.1.40). Catalysed by pyruvate kinase: pyk (O1V66_04590), pykF (O1V66_09695).

Lycopene biosynthesis, geranylgeranyl-PP => lycopene (module M00097, complete in this genome)
1. Geranylgeranyl diphosphate <=> Prephytoene diphosphate. 2 Geranylgeranyl diphosphate <=> Diphosphate + Prephytoene diphosphate (R02065, EC 2.5.1.32). Catalysed by 15-cis-phytoene synthase: O1V66_03960.
2. Prephytoene diphosphate <=> 15-cis-Phytoene. Prephytoene diphosphate <=> Diphosphate + 15-cis-Phytoene (R04218, EC 2.5.1.32). Catalysed by 15-cis-phytoene synthase: O1V66_03960.
3. 15-cis-Phytoene <=> 15,9'-dicis-Phytofluene. Reaction R09653. No gene is listed for this step.
4. 15,9'-dicis-Phytofluene <=> 9,15,9'-tricis-zeta-Carotene. Reaction R09654. No gene is listed for this step.
5. 9,15,9'-tricis-zeta-Carotene <=> 9,9'-dicis-zeta-Carotene. Reaction R09655. No gene is listed for this step.
6. 9,9'-dicis-zeta-Carotene <=> 7,9,9'-tricis-Neurosporene. Reaction R09656. No gene is listed for this step.
7. 7,9,9'-tricis-Neurosporene <=> 7,9,7',9'-tetracis-Lycopene. Reaction R09658. No gene is listed for this step.
8. 7,9,7',9'-tetracis-Lycopene <=> Lycopene. Reaction R07512. No gene is listed for this step.
9. From the product of step 2: 15-cis-Phytoene <=> all-trans-Phytofluene. 15-cis-Phytoene + Acceptor <=> all-trans-Phytofluene + Reduced acceptor (R09692, EC 1.3.99.28, 1.3.99.29, 1.3.99.31). Catalysed by phytoene desaturase: O1V66_03965.
10. all-trans-Phytofluene <=> all-trans-zeta-Carotene. all-trans-Phytofluene + Acceptor <=> all-trans-zeta-Carotene + Reduced acceptor (R04787, EC 1.3.99.28, 1.3.99.29, 1.3.99.31). Catalysed by phytoene desaturase: O1V66_03965.
11. all-trans-zeta-Carotene <=> all-trans-Neurosporene. all-trans-zeta-Carotene + Reduced acceptor + Oxygen <=> all-trans-Neurosporene + 2 H2O + Acceptor (R04798, EC 1.3.99.26, 1.3.99.28, 1.3.99.31). Catalysed by phytoene desaturase: O1V66_03965.
12. all-trans-Neurosporene <=> Lycopene. all-trans-Neurosporene + Reduced acceptor + Oxygen <=> Lycopene + Acceptor + 2 H2O (R04800, EC 1.3.99.26, 1.3.99.31). Catalysed by phytoene desaturase: O1V66_03965.

Adenine ribonucleotide degradation, AMP => Urate (module M00958, complete in this genome)
1. AMP <=> IMP. Reaction R00181. No gene is listed for this step.
2. IMP <=> Inosine. IMP + H2O <=> Inosine + Orthophosphate (R01126, EC 3.1.3.5, 3.1.3.-). Catalysed by 5'/3'-nucleotidase: surE (O1V66_13930); GMP/IMP 5'-nucleotidase: yrfG (O1V66_18645).
3. From the substrate of step 1: AMP <=> Adenosine. AMP + H2O <=> Adenosine + Orthophosphate (R00183, EC 3.1.3.5). Catalysed by 5'/3'-nucleotidase: surE.
4. Adenosine <=> Inosine. Adenosine + H2O <=> Inosine + Ammonia (R01560, EC 3.5.4.4). Catalysed by adenosine deaminase: add (O1V66_06735); purine-nucleoside/S-methyl-5'-thioadenosine phosphorylase / adenosine deaminase: yfiH (O1V66_13750).
5. Inosine <=> Hypoxanthine. Inosine + Orthophosphate <=> Hypoxanthine + alpha-D-Ribose 1-phosphate (R01863, EC 2.4.2.1). Catalysed by purine-nucleoside phosphorylase: deoD (O1V66_14775); purine-nucleoside/S-methyl-5'-thioadenosine phosphorylase / adenosine deaminase: yfiH.
6. Hypoxanthine <=> Xanthine. Hypoxanthine + NAD+ + H2O <=> Xanthine + NADH + H+ (R01768, EC 1.17.1.4). Catalysed by xanthine dehydrogenase YagR molybdenum-binding subunit: O1V66_05705; xanthine dehydrogenase YagS FAD-binding subunit: O1V66_05710; xanthine dehydrogenase small subunit: xdhA (O1V66_06860); xanthine dehydrogenase large subunit: xdhB (O1V66_06865); xanthine dehydrogenase YagT iron-sulfur-binding subunit: paoA (O1V66_04740), O1V66_05715.
7. Xanthine <=> Urate. Xanthine + NAD+ + H2O <=> Urate + NADH + H+ (R02103, EC 1.17.1.4). Catalysed by xanthine dehydrogenase YagR molybdenum-binding subunit: O1V66_05705; xanthine dehydrogenase YagS FAD-binding subunit: O1V66_05710; xanthine dehydrogenase small subunit: xdhA; xanthine dehydrogenase large subunit: xdhB; xanthine dehydrogenase YagT iron-sulfur-binding subunit: paoA, O1V66_05715.

Guanine ribonucleotide biosynthesis, IMP => GDP,GTP (module M00050, complete in this genome)
1. IMP <=> Xanthosine 5'-phosphate. IMP + NAD+ + H2O <=> Xanthosine 5'-phosphate + NADH + H+ (R01130, EC 1.1.1.205). Catalysed by IMP dehydrogenase: guaB (O1V66_00740).
2. Xanthosine 5'-phosphate <=> GMP. ATP + Xanthosine 5'-phosphate + Ammonia <=> AMP + Diphosphate + GMP (R01230, EC 6.3.5.2). Catalysed by GMP synthase (glutamine-hydrolysing): guaA (O1V66_00745), O1V66_19830. Alternatively: ATP + Xanthosine 5'-phosphate + L-Glutamine + H2O <=> AMP + Diphosphate + GMP + L-Glutamate (R01231, EC 6.3.5.2). Catalysed by GMP synthase (glutamine-hydrolysing): guaA, O1V66_19830.
3. GMP <=> GDP. ATP + GMP <=> ADP + GDP (R00332, EC 2.7.4.8). Catalysed by guanylate kinase: gmk (O1V66_16955).
4. GDP <=> GTP. ATP + GDP <=> ADP + GTP (R00330, EC 2.7.4.6). Catalysed by nucleoside-diphosphate kinase: ndk.

Pyrimidine ribonucleotide biosynthesis, UMP => UDP/UTP,CDP/CTP (module M00052, complete in this genome)
1. UMP <=> UDP. ATP + UMP <=> ADP + UDP (R00158, EC 2.7.4.22). Catalysed by uridylate kinase: pyrH (O1V66_21540).
2. UDP <=> UTP. ATP + UDP <=> ADP + UTP (R00156, EC 2.7.4.6). Catalysed by nucleoside-diphosphate kinase: ndk.
3. UTP <=> CTP. ATP + UTP + Ammonia <=> ADP + Orthophosphate + CTP (R00571, EC 6.3.4.2). Catalysed by CTP synthase: pyrG (O1V66_14025). Alternatively: ATP + UTP + L-Glutamine + H2O <=> ADP + Orthophosphate + CTP + L-Glutamate (R00573, EC 6.3.4.2). Catalysed by CTP synthase: pyrG.
4. CTP <=> CDP. ATP + CDP <=> ADP + CTP (R00570, EC 2.7.4.6). Catalysed by nucleoside-diphosphate kinase: ndk.

ADP-LDmanHep biosynthesis, sedoheptulose-7P => ADP-LDmanHep (module M00064, complete in this genome)
1. Sedoheptulose 7-phosphate <=> D-glycero-beta-D-manno-Heptose 7-phosphate (R05645, EC 5.3.1.28). Catalysed by D-sedoheptulose 7-phosphate isomerase: lpcA (O1V66_00225).
2. D-glycero-beta-D-manno-Heptose 7-phosphate <=> D-glycero-beta-D-manno-Heptose 1,7-bisphosphate. ATP + D-glycero-beta-D-manno-Heptose 7-phosphate <=> ADP + D-glycero-beta-D-manno-Heptose 1,7-bisphosphate (R05646, EC 2.7.1.167). Catalysed by D-beta-D-heptose 7-phosphate kinase / D-beta-D-heptose 1-phosphate adenosyltransferase: hldE (O1V66_20250).
3. D-glycero-beta-D-manno-Heptose 1,7-bisphosphate <=> D-glycero-beta-D-manno-Heptose 1-phosphate. D-glycero-beta-D-manno-Heptose 1,7-bisphosphate + H2O <=> D-glycero-beta-D-manno-Heptose 1-phosphate + Orthophosphate (R05647, EC 3.1.3.82). Catalysed by D-glycero-D-manno-heptose 1,7-bisphosphate phosphatase: gmhB (O1V66_21690).
4. D-glycero-beta-D-manno-Heptose 1-phosphate <=> ADP-D-glycero-beta-D-manno-heptose. ATP + D-glycero-beta-D-manno-Heptose 1-phosphate <=> Diphosphate + ADP-D-glycero-beta-D-manno-heptose (R05644, EC 2.7.7.70). Catalysed by D-beta-D-heptose 7-phosphate kinase / D-beta-D-heptose 1-phosphate adenosyltransferase: hldE.
5. ADP-D-glycero-beta-D-manno-heptose <=> ADP-L-glycero-beta-D-manno-heptose (R05176, EC 5.1.3.20). Catalysed by ADP-L-glycero-D-manno-heptose 6-epimerase: rfaD (O1V66_03855).

NAD biosynthesis, aspartate => quinolinate => NAD (module M00115, complete in this genome)
1. L-Aspartate <=> Iminoaspartate. L-Aspartate + Oxygen <=> Iminoaspartate + Hydrogen peroxide (R00481, EC 1.4.3.16). Catalysed by L-aspartate oxidase: nadB (O1V66_13400).
2. Iminoaspartate <=> Quinolinate. Quinolinate + 2 H2O + Orthophosphate <=> Iminoaspartate + Glycerone phosphate (R04292, EC 2.5.1.72). Catalysed by quinolinate synthase: nadA (O1V66_12030).
3. Quinolinate <=> Nicotinate D-ribonucleotide. Nicotinate D-ribonucleotide + Diphosphate + CO2 <=> Quinolinate + 5-Phospho-alpha-D-ribose 1-diphosphate (R03348, EC 2.4.2.19). Catalysed by nicotinate-nucleotide pyrophosphorylase (carboxylating): nadC (O1V66_14295).
4. Nicotinate D-ribonucleotide <=> Deamino-NAD+. ATP + Nicotinate D-ribonucleotide <=> Diphosphate + Deamino-NAD+ (R03005, EC 2.7.7.1, 2.7.7.18). Catalysed by nicotinate-nucleotide adenylyltransferase: nadD (O1V66_12420); HTH-type transcriptional regulator, transcriptional repressor of NAD biosynthesis genes: nadR (O1V66_14755).
5. Deamino-NAD+ <=> NAD+. ATP + Deamino-NAD+ + Ammonia <=> AMP + Diphosphate + NAD+ (R00189, EC 6.3.1.5). Catalysed by NAD+ synthase: nadE (O1V66_05515).

Pantothenate biosynthesis, valine/L-aspartate => pantothenate (module M00119, complete in this genome)
1. L-Valine <=> 3-Methyl-2-oxobutanoic acid. L-Valine + 2-Oxoglutarate <=> 3-Methyl-2-oxobutanoic acid + L-Glutamate (R01214, EC 2.6.1.42). Catalysed by branched-chain amino acid aminotransferase: O1V66_16455.
2. 3-Methyl-2-oxobutanoic acid <=> 2-Dehydropantoate. 5,10-Methylenetetrahydrofolate + 3-Methyl-2-oxobutanoic acid + H2O <=> Tetrahydrofolate + 2-Dehydropantoate (R01226, EC 2.1.2.11). Catalysed by 3-methyl-2-oxobutanoate hydroxymethyltransferase: panB (O1V66_14175).
